Opt83332_1_SEED_model, Mycobacterium Tuberculosis H37Rv (wbryant/incognito): Thiamine metabolism
Organism: Mycobacterium tuberculosis H37Rv
7 reactions and 6 genes.
The model file names no subsystems; reactions are grouped by the subsystem or pathway that their identifiers have in BiGG, VMH, KEGG or MetaCyc, so a group may be only a fragment of its pathway.

1. ATP:4-amino-5-hydroxymethyl-2-methylpyrimidine 5-phosphotransferase (rxn02484), EC 2.7.1.49
   ATP + Toxopyrimidine ⇌ 4-Amino-5-phosphomethyl-2-methylpyrimidine + ADP  (cytosol)
   Genes: thiD [Rv0422c]

2. ATP:4-amino-2-methyl-5-phosphomethylpyrimidine phosphotransferase (rxn03108), EC 2.7.4.7
   ATP + 4-Amino-5-phosphomethyl-2-methylpyrimidine ⇌ 4-Amino-2-methyl-5-diphosphomethylpyrimidine + ADP  (cytosol)
   Genes: thiD [Rv0422c]

3. 2-Methyl-4-amino-5-hydroxymethylpyrimidine-diphosphate:4-methyl-5- (rxn02305), EC 2.5.1.3
   H+ + 4-Amino-2-methyl-5-diphosphomethylpyrimidine + 4-Methyl-5--2-phosphoethyl-thiazole ⇌ Thiamine phosphate + PPi  (cytosol)
   Genes: thiE [Rv0414c]

4. ATP:thiamin-phosphate phosphotransferase (rxn00438), EC 2.7.4.16
   Thiamine phosphate + ATP ⇌ ADP + TPP  (cytosol)
   Genes: thiL [Rv2977c]

5. ATP:thiamin pyrophosphotransferase (rxn00440), EC 2.7.6.2
   ATP + Thiamin ⇌ AMP + TPP  (cytosol)
   Genes: 0000000.0.peg.0

6. 1-Deoxy-D-xylulose-5-phosphate pyruvate-lyase (carboxylating) (rxn03909), EC 2.2.1.7
   Glyceraldehyde3-phosphate + H+ + Pyruvate → 1-deoxy-D-xylulose5-phosphate + CO2  (cytosol)
   Genes: dxs1 [Rv2682c]

7. glycine oxidase (rxn07295), EC 1.4.3.19
   Glycine → 3 H+ + Iminoglycine  (cytosol)
   Genes: thiO [Rv0415]

Genes: thiD, thiL, dxs1, 0000000.0.peg.0, thiE, thiO